AGORA 1.03 Bifidobacterium adolescentis ATCC 15703: Glycerophospholipid metabolism
Organism: Bifidobacterium adolescentis ATCC 15703
113 reactions and 10 genes.

1. anteisopentadecanoyl-1-acylglycerol-3-phosphate O-acyltransferase
   1-anteisopentadecanoyl-sn-glycerol 3-phosphate (12-methyl-tetradecanoyl, anteiso-C15) + fa4coa,Anteiso-C15:0 CoA Anteisopentadecanoyl-CoA → Coenzyme A + proton + 1,2-dianteisopentadecanoyl-sn-glycerol 3-phosphate (12-methyl-tetradecanoyl, anteiso-C15)  (cytosol)
   Genes: 367928.17.peg.1099 or 367928.17.peg.203

2. anteisopentadecanoyl-phosphatidate cytidylyltransferase
   CTP + proton + 1,2-dianteisopentadecanoyl-sn-glycerol 3-phosphate (12-methyl-tetradecanoyl, anteiso-C15) → CDP-1,2-dianteisopentadecanoylglycerol (12-methyl-tetradecanoyl, anteiso-C15) + Diphosphate  (cytosol)
   Genes: 367928.17.peg.843

3. anteisopentadecanoyl-CDPdiacylglycerolsn-glycerol-3-phosphate 3-phosphatidyltransferase
   CDP-1,2-dianteisopentadecanoylglycerol (12-methyl-tetradecanoyl, anteiso-C15) + Glycerol 3-phosphate → CMP + proton + Phosphatidylglycerophosphate (12-methyl-tetradecanoyl, anteiso-C15)  (cytosol)
   Genes: 367928.17.peg.859 or 367928.17.peg.1111 or 367928.17.peg.854

4. isotetradecanoyl-1-acylglycerol-3-phosphate O-acyltransferase
   1-isotetradecanoyl-sn-glycerol 3-phosphate (12-methyl-tridecanoyl, iso-C14) + fa1coa,Iso-C14:0 CoA Isotetradecanoyl-CoA → Coenzyme A + proton + 1,2-diisotetradecanoyl-sn-glycerol 3-phosphate (12-methyl-tridecanoyl, iso-C14)  (cytosol)
   Genes: 367928.17.peg.1099 or 367928.17.peg.203

5. isotetradecanoyl-phosphatidate cytidylyltransferase
   CTP + proton + 1,2-diisotetradecanoyl-sn-glycerol 3-phosphate (12-methyl-tridecanoyl, iso-C14) → CDP-1,2-diisotetradecanoylglycerol (12-methyl-tridecanoyl, iso-C14) + Diphosphate  (cytosol)
   Genes: 367928.17.peg.843

6. isotetradecanoyl-CDPdiacylglycerolsn-glycerol-3-phosphate 3-phosphatidyltransferase
   CDP-1,2-diisotetradecanoylglycerol (12-methyl-tridecanoyl, iso-C14) + Glycerol 3-phosphate → CMP + proton + Phosphatidylglycerophosphate (12-methyltridecanoyl, iso-C14)  (cytosol)
   Genes: 367928.17.peg.859 or 367928.17.peg.1111 or 367928.17.peg.854

7. isopentadecanoyl-1-acylglycerol-3-phosphate O-acyltransferase
   1-isopentadecanoyl-sn-glycerol 3-phosphate (13-methyl-tetradecanoyl, iso-C15) + fa3coa,Iso-C15:0 CoA Isopentadecanoyl-CoA → Coenzyme A + proton + 1,2-diisopentadecanoyl-sn-glycerol 3-phosphate (13-methyl-tetradecanoyl, iso-C15)  (cytosol)
   Genes: 367928.17.peg.1099 or 367928.17.peg.203

8. isopentadecanoyl-phosphatidate cytidylyltransferase
   CTP + proton + 1,2-diisopentadecanoyl-sn-glycerol 3-phosphate (13-methyl-tetradecanoyl, iso-C15) → CDP-1,2-diisopentadecanoylglycerol (13-methyl-tetradecanoyl, iso-C15) + Diphosphate  (cytosol)
   Genes: 367928.17.peg.843

9. isopentadecanoyl-CDPdiacylglycerolsn-glycerol-3-phosphate 3-phosphatidyltransferase
   CDP-1,2-diisopentadecanoylglycerol (13-methyl-tetradecanoyl, iso-C15) + Glycerol 3-phosphate → CMP + proton + Phosphatidylglycerophosphate (13-methyltetradecanoyl, iso-C15)  (cytosol)
   Genes: 367928.17.peg.859 or 367928.17.peg.1111 or 367928.17.peg.854

10. isohexadecanoyl-1-acylglycerol-3-phosphate O-acyltransferase
   1-isohexadecanoyl-sn-glycerol 3-phosphate (14-methyl-pentadecanoyl, iso-C16) + fa6coa,Iso-C16:0 CoA Isohexadecanoyl-CoA → Coenzyme A + proton + 1,2-diisohexadecanoyl-sn-glycerol 3-phosphate (14-methyl-pentadecanoyl, iso-C16)  (cytosol)
   Genes: 367928.17.peg.1099 or 367928.17.peg.203

11. isohexadecanoyl-phosphatidate cytidylyltransferase
   CTP + proton + 1,2-diisohexadecanoyl-sn-glycerol 3-phosphate (14-methyl-pentadecanoyl, iso-C16) → CDP-1,2-diisohexadecanoylglycerol (14-methyl-pentadecanoyl, iso-C16) + Diphosphate  (cytosol)
   Genes: 367928.17.peg.843

12. isohexadecanoyl-CDPdiacylglycerolsn-glycerol-3-phosphate 3-phosphatidyltransferase
   CDP-1,2-diisohexadecanoylglycerol (14-methyl-pentadecanoyl, iso-C16) + Glycerol 3-phosphate → CMP + proton + Phosphatidylglycerophosphate (14-methylpentadecanoyl, iso-C16)  (cytosol)
   Genes: 367928.17.peg.859 or 367928.17.peg.1111 or 367928.17.peg.854

13. 1-tetradecanoyl-sn-glycerol 3-phosphate O-acyltransferase (n-C12:0), EC 2.3.1.51
   1-acyl-sn-glycerol 3-phosphate(2-) + Dodecanoyl-ACP (n-C12:0ACP) → acyl carrier protein + 1,2-didodecanoyl-sn-glycerol 3-phosphate  (cytosol)
   Genes: 367928.17.peg.1099 or 367928.17.peg.203

14. 2-methylbutanoyl-CoA[acyl-carrier-protein] transferase
   2-methylbutanoyl-CoA(4-) + acyl carrier protein ⇌ 2-methylbutanoyl-ACP,2-methylbutyryl-ACP + Coenzyme A  (cytosol)

15. 14-methyl-hexa-decanoyl-ACP[acyl-carrier-protein] transferase
   14-methyl-hexa-decanoyl-ACP + Coenzyme A ⇌ acyl carrier protein + fa12coa,Anteiso-C17:0 CoA Anteisoheptadecanoyl-CoA  (cytosol)

16. 15-methyl-hexa-decanoyl-ACP[acyl-carrier-protein] transferase
   15-methyl-hexa-decanoyl-ACP + Coenzyme A ⇌ acyl carrier protein + fa11coa, Iso-C17:0 CoA Isoheptadecanoyl-CoA  (cytosol)

17. 3-methylbutanoyl-CoA[acyl-carrier-protein] transferase
   acyl carrier protein + Isovaleryl-CoA ⇌ 3-methylbutanoyl-ACP,isovaleryl-ACP + Coenzyme A  (cytosol)

18. hexadecanoyl-ACP[acyl-carrier-protein] transferase
   Coenzyme A + Palmitoyl-ACP (n-C16:0ACP) ⇌ acyl carrier protein + Palmitoyl-CoA (n-C16:0CoA)  (cytosol)

19. stearyl-ACP[acyl-carrier-protein] transferase
   Coenzyme A + Octadecanoyl-ACP (n-C18:0ACP) ⇌ acyl carrier protein + Stearoyl-CoA (n-C18:0CoA)  (cytosol)

20. tetradecanoyl-ACP[acyl-carrier-protein] transferase
   Coenzyme A + Myristoyl-ACP (n-C14:0ACP) ⇌ acyl carrier protein + Tetradecanoyl-CoA (n-C14:0CoA)  (cytosol)

21. myristoyl-1-acylglycerol-3-phosphate O-acyltransferase
   1-tetradecanoyl-sn-glycerol 3-phosphate + Tetradecanoyl-CoA (n-C14:0CoA) → Coenzyme A + 1,2-ditetradecanoyl-sn-glycerol 3-phosphate  (cytosol)
   Genes: 367928.17.peg.1099 or 367928.17.peg.203

22. CDP-diacylglycerol synthetase (n-C14:0), EC 2.7.7.41
   CTP + proton + 1,2-ditetradecanoyl-sn-glycerol 3-phosphate → CDP-1,2-ditetradecanoylglycerol + Diphosphate  (cytosol)
   Genes: 367928.17.peg.843

23. Phosphatidylglycerol synthase (n-C14:0)
   CDP-1,2-ditetradecanoylglycerol + Glycerol 3-phosphate → CMP + proton + Phosphatidylglycerophosphate (ditetradecanoyl, n-C14:0)  (cytosol)
   Genes: 367928.17.peg.859 or 367928.17.peg.1111 or 367928.17.peg.854

24. stearoyl-1-acylglycerol-3-phosphate O-acyltransferase
   1-octadecanoyl-sn-glycerol 3-phosphate + Stearoyl-CoA (n-C18:0CoA) → Coenzyme A + 1,2-dioctadecanoyl-sn-glycerol 3-phosphate  (cytosol)
   Genes: 367928.17.peg.1099 or 367928.17.peg.203

25. CDP-diacylglycerol synthetase (n-C18:0), EC 2.7.7.41
   CTP + proton + 1,2-dioctadecanoyl-sn-glycerol 3-phosphate → CDP-1,2-dioctadecanoylglycerol + Diphosphate  (cytosol)
   Genes: 367928.17.peg.843

26. Phosphatidylglycerol synthase (n-C18:0), EC 2.7.8.5
   CDP-1,2-dioctadecanoylglycerol + Glycerol 3-phosphate → CMP + proton + Phosphatidylglycerophosphate (dioctadecanoyl, n-C18:0)  (cytosol)
   Genes: 367928.17.peg.859 or 367928.17.peg.1111 or 367928.17.peg.854

27. phosphatidylglycerol phosphate phosphatase (n-C18:0), EC 3.1.3.27
   Water + Phosphatidylglycerophosphate (dioctadecanoyl, n-C18:0) → Phosphatidylglycerol (dioctadecanoyl, n-C18:0) + hydrogenphosphate  (cytosol)

28. stearoyl-cardiolipin synthase
   2 Phosphatidylglycerol (dioctadecanoyl, n-C18:0) ⇌ cardiolipin (tetraoctadecanoyl, n-C18:0) + Glycerol  (cytosol)

29. anteisoheptadecanoyl-cardiolipin synthase
   2 Phosphatidylglycerol (14-methyl-hexadecanoyl, anteiso-C17) ⇌ cardiolipin (14-methyl-hexadecanoyl, anteiso-C17) + Glycerol  (cytosol)

30. isoheptadecanoyl-cardiolipin synthase
   2 Phosphatidylglycerol (15-methyl-hexadecanoyl, iso-C17) ⇌ cardiolipin (15-methyl-hexadecanoyl, iso-C17) + Glycerol  (cytosol)

31. Glycerol Kinase, EC 2.7.1.30
   ATP + Glycerol → ADP + Glycerol 3-phosphate + proton  (cytosol)

32. glycerol-3-phosphate acyltransferase (C18:0), EC 2.3.1.15
   Glycerol 3-phosphate + Octadecanoyl-ACP (n-C18:0ACP) → 1-octadecanoyl-sn-glycerol 3-phosphate + acyl carrier protein  (cytosol)

33. 1-octadecanoyl-sn-glycerol 3-phosphate O-acyltransferase (n-C18:0), EC 2.3.1.51
   1-octadecanoyl-sn-glycerol 3-phosphate + Octadecanoyl-ACP (n-C18:0ACP) → acyl carrier protein + 1,2-dioctadecanoyl-sn-glycerol 3-phosphate  (cytosol)
   Genes: 367928.17.peg.1099 or 367928.17.peg.203

34. Lysophospholipase L1 (2-acylglycerophosphotidate, n-C18:0)
   1-octadecanoyl-sn-glycerol 3-phosphate + Water → Glycerol 3-phosphate + proton + octadecanoate (n-C18:0)  (cytosol)
   Genes: 367928.17.peg.46

35. anteisoheptadecanoyl-glycerol-3-phosphate O-acyltransferase
   fa12coa,Anteiso-C17:0 CoA Anteisoheptadecanoyl-CoA + Glycerol 3-phosphate → 1-anteisoheptadecanoyl-sn-glycerol 3-phosphate (14-methyl-hexadecanoyl, anteiso-C17) + Coenzyme A  (cytosol)

36. anteisoheptadecanoyl-1-acylglycerol-3-phosphate O-acyltransferase
   1-anteisoheptadecanoyl-sn-glycerol 3-phosphate (14-methyl-hexadecanoyl, anteiso-C17) + fa12coa,Anteiso-C17:0 CoA Anteisoheptadecanoyl-CoA → Coenzyme A + 1,2-dianteisoheptadecanoyl-sn-glycerol 3-phosphate (14-methyl-hexadecanoyl, anteiso-C17)  (cytosol)
   Genes: 367928.17.peg.1099 or 367928.17.peg.203

37. anteisoheptadecanoyl-phosphatidate cytidylyltransferase
   CTP + proton + 1,2-dianteisoheptadecanoyl-sn-glycerol 3-phosphate (14-methyl-hexadecanoyl, anteiso-C17) → CDP-1,2-dianteisoheptadecanoylglycerol (14-methyl-hexadecanoyl, anteiso-C17) + Diphosphate  (cytosol)
   Genes: 367928.17.peg.843

38. anteisoheptadecanoyl-CDPdiacylglycerolsn-glycerol-3-phosphate 3-phosphatidyltransferase
   CDP-1,2-dianteisoheptadecanoylglycerol (14-methyl-hexadecanoyl, anteiso-C17) + Glycerol 3-phosphate → CMP + proton + Phosphatidylglycerophosphate (14-methyl-hexadecanoyl, anteiso-C17)  (cytosol)
   Genes: 367928.17.peg.859 or 367928.17.peg.1111 or 367928.17.peg.854

39. anteisoheptadecanoyl-Phosphatidylglycerophosphate phosphohydrolase
   Water + Phosphatidylglycerophosphate (14-methyl-hexadecanoyl, anteiso-C17) → Phosphatidylglycerol (14-methyl-hexadecanoyl, anteiso-C17) + hydrogenphosphate  (cytosol)

40. anteisoheptadecanoyl-CDPdiacylglycerol-serine O-phosphatidyltransferase
   CDP-1,2-dianteisoheptadecanoylglycerol (14-methyl-hexadecanoyl, anteiso-C17) + L-serine → CMP + proton + Phosphatidylserine (14-methyl-hexadecanoyl, anteiso-C17)  (cytosol)

41. anteisoheptadecanoyl-phosphatidylserine decarboxylase
   proton + Phosphatidylserine (14-methyl-hexadecanoyl, anteiso-C17) → carbon dioxide + Phosphatidylethanolamine (14-methyl-hexadecanoyl, anteiso-C17)  (cytosol)

42. isoheptadecanoyl-glycerol-3-phosphate O-acyltransferase
   Glycerol 3-phosphate + fa11coa, Iso-C17:0 CoA Isoheptadecanoyl-CoA → 1-isoheptadecanoyl-sn-glycerol 3-phosphate (15-methyl-hexadecanoyl, iso-C17) + Coenzyme A  (cytosol)

43. isoheptadecanoyl-1-acylglycerol-3-phosphate O-acyltransferase
   1-isoheptadecanoyl-sn-glycerol 3-phosphate (15-methyl-hexadecanoyl, iso-C17) + fa11coa, Iso-C17:0 CoA Isoheptadecanoyl-CoA → Coenzyme A + 1,2-diisoheptadecanoyl-sn-glycerol 3-phosphate (15-methyl-hexadecanoyl, iso-C17)  (cytosol)
   Genes: 367928.17.peg.1099 or 367928.17.peg.203

44. isoheptadecanoyl-phosphatidate cytidylyltransferase
   CTP + proton + 1,2-diisoheptadecanoyl-sn-glycerol 3-phosphate (15-methyl-hexadecanoyl, iso-C17) → CDP-1,2-diisoheptadecanoylglycerol (15-methyl-hexadecanoyl, iso-C17) + Diphosphate  (cytosol)
   Genes: 367928.17.peg.843

45. isoheptadecanoyl-CDPdiacylglycerolsn-glycerol-3-phosphate 3-phosphatidyltransferase
   CDP-1,2-diisoheptadecanoylglycerol (15-methyl-hexadecanoyl, iso-C17) + Glycerol 3-phosphate → CMP + proton + Phosphatidylglycerophosphate (15-methyl-hexadecanoyl, iso-C17)  (cytosol)
   Genes: 367928.17.peg.859 or 367928.17.peg.1111 or 367928.17.peg.854

46. isoheptadecanoyl-Phosphatidylglycerophosphate phosphohydrolase
   Water + Phosphatidylglycerophosphate (15-methyl-hexadecanoyl, iso-C17) → Phosphatidylglycerol (15-methyl-hexadecanoyl, iso-C17) + hydrogenphosphate  (cytosol)

47. isoheptadecanoyl-CDPdiacylglycerol-serine O-phosphatidyltransferase
   CDP-1,2-diisoheptadecanoylglycerol (15-methyl-hexadecanoyl, iso-C17) + L-serine → CMP + proton + Phosphatidylserine (15-methyl-hexadecanoyl, iso-C17)  (cytosol)

48. isoheptadecanoyl-phosphatidylserine decarboxylase
   proton + Phosphatidylserine (15-methyl-hexadecanoyl, iso-C17) → carbon dioxide + Phosphatidylethanolamine (15-methyl-hexadecanoyl, iso-C17)  (cytosol)

49. Glycerol-3-Phosphate Dehydrogenase (NAD), EC 1.1.1.8, 1.1.1.94
   Glycerol 3-phosphate + Nicotinamide adenine dinucleotide ⇌ Dihydroxyacetone phosphate + proton + Nicotinamide adenine dinucleotide - reduced  (cytosol)
   Genes: 367928.17.peg.204

50. Alkaline Phosphatase, EC 3.1.3, 3.1.3.1, 3.1.3.2
   Dihydroxyacetone phosphate + Water → glycerone + hydrogenphosphate  (cytosol)
   Genes: 367928.17.peg.1660

51. glycerol-3-phosphate dehydrogenase (NADP), EC 1.1.1.94
   Glycerol 3-phosphate + Nicotinamide adenine dinucleotide phosphate ⇌ Dihydroxyacetone phosphate + proton + Nicotinamide adenine dinucleotide phosphate - reduced  (cytosol)
   Genes: 367928.17.peg.204

52. Phosphatidylglycerol synthase (n-C12:0), EC 2.7.8.5
   CDP-1,2-didodecanoylglycerol + Glycerol 3-phosphate → CMP + proton + Phosphatidylglycerophosphate (didodecanoyl, n-C12:0)  (cytosol)
   Genes: 367928.17.peg.859 or 367928.17.peg.1111 or 367928.17.peg.854

53. Phosphatidylglycerol synthase (n-C14:1)
   CDP-1,2-ditetradec-7-enoylglycerol + Glycerol 3-phosphate → CMP + proton + Phosphatidylglycerophosphate (ditetradec-7-enoyl, n-C14:1)  (cytosol)
   Genes: 367928.17.peg.859 or 367928.17.peg.1111 or 367928.17.peg.854

54. Phosphatidylglycerol synthase (n-C16:0), EC 2.7.8.5
   CDP-1,2-dihexadecanoylglycerol + Glycerol 3-phosphate → CMP + proton + Phosphatidylglycerophosphate (dihexadecanoyl, n-C16:0)  (cytosol)
   Genes: 367928.17.peg.859 or 367928.17.peg.1111 or 367928.17.peg.854

55. Phosphatidylglycerol synthase (n-C16:1), EC 2.7.8.5
   CDP-1,2-dihexadec-9-enoylglycerol + Glycerol 3-phosphate → CMP + proton + Phosphatidylglycerophosphate (dihexadec-9-enoyl, n-C16:1)  (cytosol)
   Genes: 367928.17.peg.859 or 367928.17.peg.1111 or 367928.17.peg.854

56. Phosphatidylglycerol synthase (n-C18:1), EC 2.7.8.5
   CDP-1,2-dioctadec-11-enoylglycerol + Glycerol 3-phosphate → CMP + proton + Phosphatidylglycerophosphate (dioctadec-11-enoyl, n-C18:1)  (cytosol)
   Genes: 367928.17.peg.859 or 367928.17.peg.1111 or 367928.17.peg.854

57. Phosphatidylserine syntase (n-C18:0), EC 2.7.8.8
   CDP-1,2-dioctadecanoylglycerol + L-serine → CMP + proton + phosphatidylserine (dioctadecanoyl, n-C18:0)  (cytosol)

58. Phosphatidylserine decarboxylase (n-C18:0), EC 4.1.1.65
   proton + phosphatidylserine (dioctadecanoyl, n-C18:0) → carbon dioxide + phosphatidylethanolamine (dioctadecanoyl, n-C18:0)  (cytosol)

59. palmitoyl-1-acylglycerol-3-phosphate O-acyltransferase
   1-hexadecanoyl-sn-glycerol 3-phosphate + Palmitoyl-CoA (n-C16:0CoA) → Coenzyme A + 1,2-dihexadecanoyl-sn-glycerol 3-phosphate  (cytosol)
   Genes: 367928.17.peg.1099 or 367928.17.peg.203

60. CDP-diacylglycerol synthetase (n-C16:0), EC 2.7.7.41
   CTP + proton + 1,2-dihexadecanoyl-sn-glycerol 3-phosphate → CDP-1,2-dihexadecanoylglycerol + Diphosphate  (cytosol)
   Genes: 367928.17.peg.843

61. CDP-diacylglycerol synthetase (n-C12:0), EC 2.7.7.41
   CTP + proton + 1,2-didodecanoyl-sn-glycerol 3-phosphate → CDP-1,2-didodecanoylglycerol + Diphosphate  (cytosol)
   Genes: 367928.17.peg.843

62. 1-tetradecanoyl-sn-glycerol 3-phosphate O-acyltransferase (n-C14:0), EC 2.3.1.51
   1-tetradecanoyl-sn-glycerol 3-phosphate + Myristoyl-ACP (n-C14:0ACP) → acyl carrier protein + 1,2-ditetradecanoyl-sn-glycerol 3-phosphate  (cytosol)
   Genes: 367928.17.peg.1099 or 367928.17.peg.203

63. 1-tetradec-7-enoyl-sn-glycerol 3-phosphate O-acyltransferase (n-C14:1), EC 2.3.1.51
   1-tetradec-7-enoyl-sn-glycerol 3-phosphate + cis-tetradec-7-enoyl-[acyl-carrier protein] (n-C14:1) → acyl carrier protein + 1,2-ditetradec-7-enoyl-sn-glycerol 3-phosphate  (cytosol)
   Genes: 367928.17.peg.1099 or 367928.17.peg.203

64. CDP-diacylglycerol synthetase (n-C14:1), EC 2.7.7.41
   CTP + proton + 1,2-ditetradec-7-enoyl-sn-glycerol 3-phosphate → CDP-1,2-ditetradec-7-enoylglycerol + Diphosphate  (cytosol)
   Genes: 367928.17.peg.843

65. 1-hexadecanoyl-sn-glycerol 3-phosphate O-acyltransferase (n-C16:0), EC 2.3.1.51
   1-hexadecanoyl-sn-glycerol 3-phosphate + Palmitoyl-ACP (n-C16:0ACP) → acyl carrier protein + 1,2-dihexadecanoyl-sn-glycerol 3-phosphate  (cytosol)
   Genes: 367928.17.peg.1099 or 367928.17.peg.203

66. 1-hexadec-7-enoyl-sn-glycerol 3-phosphate O-acyltransferase (n-C16:1), EC 2.3.1.51
   1-hexadec-9-enoyl-sn-glycerol 3-phosphate + cis-hexadec-9-enoyl-[acyl-carrier protein] (n-C16:1) → acyl carrier protein + 1,2-dihexadec-9-enoyl-sn-glycerol 3-phosphate  (cytosol)
   Genes: 367928.17.peg.1099 or 367928.17.peg.203

67. CDP-diacylglycerol synthetase (n-C16:1), EC 2.7.7.41
   CTP + proton + 1,2-dihexadec-9-enoyl-sn-glycerol 3-phosphate → CDP-1,2-dihexadec-9-enoylglycerol + Diphosphate  (cytosol)
   Genes: 367928.17.peg.843

68. 1-octadec-7-enoyl-sn-glycerol 3-phosphate O-acyltransferase (n-C18:1), EC 2.3.1.51
   1-octadec-11-enoyl-sn-glycerol 3-phosphate + cis-octadec-11-enoyl-[acyl-carrier protein] (n-C18:1) → acyl carrier protein + 1,2-dioctadec-11-enoyl-sn-glycerol 3-phosphate  (cytosol)
   Genes: 367928.17.peg.1099 or 367928.17.peg.203

69. CDP-diacylglycerol synthetase (n-C18:1), EC 2.7.7.41
   CTP + proton + 1,2-dioctadec-11-enoyl-sn-glycerol 3-phosphate → CDP-1,2-dioctadec-11-enoylglycerol + Diphosphate  (cytosol)
   Genes: 367928.17.peg.843

70. Glycerophosphodiester Phosphodiesterase (Glycerophosphocholine), EC 3.1.4.2, 3.1.4.46
   sn-Glycero-3-phosphocholine + Water → Choline + Glycerol 3-phosphate + proton  (cytosol)
   Genes: 367928.17.peg.136

71. Lysophospholipase L1 (2-acylglycerophosphotidate, n-C12:0)
   1-acyl-sn-glycerol 3-phosphate(2-) + Water → laurate + Glycerol 3-phosphate + proton  (cytosol)
   Genes: 367928.17.peg.46

72. Lysophospholipase L1 (2-acylglycerophosphotidate, n-C14:0)
   1-tetradecanoyl-sn-glycerol 3-phosphate + Water → Glycerol 3-phosphate + proton + tetradecanoate (n-C14:0)  (cytosol)
   Genes: 367928.17.peg.46

73. Lysophospholipase L1 (2-acylglycerophosphotidate, n-C14:1)
   1-tetradec-7-enoyl-sn-glycerol 3-phosphate + Water → Glycerol 3-phosphate + proton + tetradecenoate (n-C14:1)  (cytosol)
   Genes: 367928.17.peg.46

74. Lysophospholipase L1 (2-acylglycerophosphotidate, n-C16:0)
   1-hexadecanoyl-sn-glycerol 3-phosphate + Water → Glycerol 3-phosphate + proton + Hexadecanoate (n-C16:0)  (cytosol)
   Genes: 367928.17.peg.46

75. Lysophospholipase L1 (2-acylglycerophosphotidate, n-C16:1)
   1-hexadec-9-enoyl-sn-glycerol 3-phosphate + Water → Glycerol 3-phosphate + proton + Hexadecenoate (n-C16:1)  (cytosol)
   Genes: 367928.17.peg.46

76. Lysophospholipase L1 (2-acylglycerophosphotidate, n-C18:1)
   1-octadec-11-enoyl-sn-glycerol 3-phosphate + Water → Glycerol 3-phosphate + proton + octadecenoate (n-C18:1)  (cytosol)
   Genes: 367928.17.peg.46

77. Lysophospholipase L1 (2-acylglycerophosphoethanolamine, n-C12:0)
   1-Acyl-sn-glycero-3-phosphoethanolamine (n-C12:0) + Water → laurate + sn-Glycero-3-phosphoethanolamine + proton  (cytosol)
   Genes: 367928.17.peg.46

78. Glycerophosphodiester phosphodiesterase (Glycerophosphoethanolamine), EC 3.1.4.2, 3.1.4.46
   sn-Glycero-3-phosphoethanolamine + Water → Ethanolamine + Glycerol 3-phosphate + proton  (cytosol)
   Genes: 367928.17.peg.136

79. Lysophospholipase L1 (2-acylglycerophosphoethanolamine, n-C14:0)
   1-Acyl-sn-glycero-3-phosphoethanolamine (n-C14:0) + Water → sn-Glycero-3-phosphoethanolamine + proton + tetradecanoate (n-C14:0)  (cytosol)
   Genes: 367928.17.peg.46

80. Lysophospholipase L1 (2-acylglycerophosphoethanolamine, n-C14:1)
   1-Acyl-sn-glycero-3-phosphoethanolamine (n-C14:1) + Water → sn-Glycero-3-phosphoethanolamine + proton + tetradecenoate (n-C14:1)  (cytosol)
   Genes: 367928.17.peg.46

81. Lysophospholipase L1 (2-acylglycerophosphoethanolamine, n-C16:0)
   1-Acyl-sn-glycero-3-phosphoethanolamine (n-C16:0) + Water → sn-Glycero-3-phosphoethanolamine + proton + Hexadecanoate (n-C16:0)  (cytosol)
   Genes: 367928.17.peg.46

82. Lysophospholipase L1 (2-acylglycerophosphoethanolamine, n-C16:1)
   1-Acyl-sn-glycero-3-phosphoethanolamine (n-C16:1) + Water → sn-Glycero-3-phosphoethanolamine + proton + Hexadecenoate (n-C16:1)  (cytosol)
   Genes: 367928.17.peg.46

83. Lysophospholipase L1 (2-acylglycerophosphoethanolamine, n-C18:0)
   1-Acyl-sn-glycero-3-phosphoethanolamine (n-C18:0) + Water → sn-Glycero-3-phosphoethanolamine + proton + octadecanoate (n-C18:0)  (cytosol)
   Genes: 367928.17.peg.46

84. Lysophospholipase L1 (2-acylglycerophosphoethanolamine, n-C18:1)
   1-Acyl-sn-glycero-3-phosphoethanolamine (n-C18:1) + Water → sn-Glycero-3-phosphoethanolamine + proton + octadecenoate (n-C18:1)  (cytosol)
   Genes: 367928.17.peg.46

85. Lysophospholipase L1 (2-acylglycerophosphoglycerol, n-C12:0)
   1-Acyl-sn-glycero-3-phosphoglycerol (n-C12:0) + Water → laurate + Glycerophosphoglycerol + proton  (cytosol)
   Genes: 367928.17.peg.46

86. Glycerophosphodiester phosphodiesterase (Glycerophosphoglycerol), EC 3.1.4.46
   Glycerophosphoglycerol + Water → Glycerol 3-phosphate + Glycerol + proton  (cytosol)
   Genes: 367928.17.peg.136

87. Lysophospholipase L1 (2-acylglycerophosphoglycerol, n-C14:0)
   1-Acyl-sn-glycero-3-phosphoglycerol (n-C14:0) + Water → Glycerophosphoglycerol + proton + tetradecanoate (n-C14:0)  (cytosol)
   Genes: 367928.17.peg.46

88. Lysophospholipase L1 (2-acylglycerophosphoglycerol, n-C14:1)
   1-Acyl-sn-glycero-3-phosphoglycerol (n-C14:1) + Water → Glycerophosphoglycerol + proton + tetradecenoate (n-C14:1)  (cytosol)
   Genes: 367928.17.peg.46

89. Lysophospholipase L1 (2-acylglycerophosphoglycerol, n-C16:0)
   1-Acyl-sn-glycero-3-phosphoglycerol (n-C16:0) + Water → Glycerophosphoglycerol + proton + Hexadecanoate (n-C16:0)  (cytosol)
   Genes: 367928.17.peg.46

90. Lysophospholipase L1 (2-acylglycerophosphoglycerol, n-C16:1)
   1-Acyl-sn-glycero-3-phosphoglycerol (n-C16:1) + Water → Glycerophosphoglycerol + proton + Hexadecenoate (n-C16:1)  (cytosol)
   Genes: 367928.17.peg.46

91. Lysophospholipase L1 (2-acylglycerophosphoglycerol, n-C18:0)
   1-Acyl-sn-glycero-3-phosphoglycerol (n-C18:0) + Water → Glycerophosphoglycerol + proton + octadecanoate (n-C18:0)  (cytosol)
   Genes: 367928.17.peg.46

92. Lysophospholipase L1 (2-acylglycerophosphoglycerol, n-C18:1)
   1-Acyl-sn-glycero-3-phosphoglycerol (n-C18:1) + Water → Glycerophosphoglycerol + proton + octadecenoate (n-C18:1)  (cytosol)
   Genes: 367928.17.peg.46

93. Lysophospholipase L2 (2-acylglycerophosphotidate, n-C12:0), EC 3.1.1.5
   2-dodecanoyl-sn-glycerol 3-phosphate + Water → laurate + Glycerol 3-phosphate + 2 proton  (cytosol)
   Genes: 367928.17.peg.46

94. Lysophospholipase L2 (2-acylglycerophosphotidate, n-C14:0), EC 3.1.1.5
   2-tetradecanoyl-sn-glycerol 3-phosphate + Water → Glycerol 3-phosphate + 2 proton + tetradecanoate (n-C14:0)  (cytosol)
   Genes: 367928.17.peg.46

95. Lysophospholipase L2 (2-acylglycerophosphotidate, n-C14:1), EC 3.1.1.5
   2-tetradec-7-enoyl-sn-glycerol 3-phosphate + Water → Glycerol 3-phosphate + 2 proton + tetradecenoate (n-C14:1)  (cytosol)
   Genes: 367928.17.peg.46

96. Lysophospholipase L2 (2-acylglycerophosphotidate, n-C16:0), EC 3.1.1.5
   2-hexadecanoyl-sn-glycerol 3-phosphate + Water → Glycerol 3-phosphate + 2 proton + Hexadecanoate (n-C16:0)  (cytosol)
   Genes: 367928.17.peg.46

97. Lysophospholipase L2 (2-acylglycerophosphotidate, n-C16:1)
   2-hexadec-9-enoyl-sn-glycerol 3-phosphate + Water → Glycerol 3-phosphate + 2 proton + Hexadecenoate (n-C16:1)  (cytosol)
   Genes: 367928.17.peg.46

98. Lysophospholipase L2 (2-acylglycerophosphotidate, n-C18:0), EC 3.1.1.5
   2-octadecanoyl-sn-glycerol 3-phosphate + Water → Glycerol 3-phosphate + 2 proton + octadecanoate (n-C18:0)  (cytosol)
   Genes: 367928.17.peg.46

99. Lysophospholipase L2 (2-acylglycerophosphotidate, n-C18:1)
   2-octadec-11-enoyl-sn-glycerol 3-phosphate + Water → Glycerol 3-phosphate + 2 proton + octadecenoate (n-C18:1)  (cytosol)
   Genes: 367928.17.peg.46

100. Lysophospholipase L2 (2-acylglycerophosphoethanolamine, n-C12:0)
   2-Acyl-sn-glycero-3-phosphoethanolamine (n-C12:0) + Water → laurate + sn-Glycero-3-phosphoethanolamine + proton  (cytosol)
   Genes: 367928.17.peg.46

101. Lysophospholipase L2 (2-acylglycerophosphoethanolamine, n-C14:0)
   2-Acyl-sn-glycero-3-phosphoethanolamine (n-C14:0) + Water → sn-Glycero-3-phosphoethanolamine + proton + tetradecanoate (n-C14:0)  (cytosol)
   Genes: 367928.17.peg.46

102. Lysophospholipase L2 (2-acylglycerophosphoethanolamine, n-C14:1)
   2-Acyl-sn-glycero-3-phosphoethanolamine (n-C14:1) + Water → sn-Glycero-3-phosphoethanolamine + proton + tetradecenoate (n-C14:1)  (cytosol)
   Genes: 367928.17.peg.46

103. Lysophospholipase L2 (2-acylglycerophosphoethanolamine, n-C16:0), EC 3.1.1.5
   2-Acyl-sn-glycero-3-phosphoethanolamine (n-C16:0) + Water → sn-Glycero-3-phosphoethanolamine + proton + Hexadecanoate (n-C16:0)  (cytosol)
   Genes: 367928.17.peg.46

104. Lysophospholipase L2 (2-acylglycerophosphoethanolamine, n-C16:1)
   2-Acyl-sn-glycero-3-phosphoethanolamine (n-C16:1) + Water → sn-Glycero-3-phosphoethanolamine + proton + Hexadecenoate (n-C16:1)  (cytosol)
   Genes: 367928.17.peg.46

105. Lysophospholipase L2 (2-acylglycerophosphoethanolamine, n-C18:0), EC 3.1.1.5
   2-Acyl-sn-glycero-3-phosphoethanolamine (n-C18:0) + Water → sn-Glycero-3-phosphoethanolamine + proton + octadecanoate (n-C18:0)  (cytosol)
   Genes: 367928.17.peg.46

106. Lysophospholipase L2 (2-acylglycerophosphoethanolamine, n-C18:1)
   2-Acyl-sn-glycero-3-phosphoethanolamine (n-C18:1) + Water → sn-Glycero-3-phosphoethanolamine + proton + octadecenoate (n-C18:1)  (cytosol)
   Genes: 367928.17.peg.46

107. Lysophospholipase L2 (2-acylglycerophosphoglycerol, n-C12:0)
   2-Acyl-sn-glycero-3-phosphoglycerol (n-C12:0) + Water → laurate + Glycerophosphoglycerol + proton  (cytosol)
   Genes: 367928.17.peg.46

108. Lysophospholipase L2 (2-acylglycerophosphoglycerol, n-C14:0)
   2-Acyl-sn-glycero-3-phosphoglycerol (n-C14:0) + Water → Glycerophosphoglycerol + proton + tetradecanoate (n-C14:0)  (cytosol)
   Genes: 367928.17.peg.46

109. Lysophospholipase L2 (2-acylglycerophosphoglycerol, n-C14:1)
   2-Acyl-sn-glycero-3-phosphoglycerol (n-C14:1) + Water → Glycerophosphoglycerol + proton + tetradecenoate (n-C14:1)  (cytosol)
   Genes: 367928.17.peg.46

110. Lysophospholipase L2 (2-acylglycerophosphoglycerol, n-C16:0)
   2-Acyl-sn-glycero-3-phosphoglycerol (n-C16:0) + Water → Glycerophosphoglycerol + proton + Hexadecanoate (n-C16:0)  (cytosol)
   Genes: 367928.17.peg.46

111. Lysophospholipase L2 (2-acylglycerophosphoglycerol, n-C16:1)
   2-Acyl-sn-glycero-3-phosphoglycerol (n-C16:1) + Water → Glycerophosphoglycerol + proton + Hexadecenoate (n-C16:1)  (cytosol)
   Genes: 367928.17.peg.46

112. Lysophospholipase L2 (2-acylglycerophosphoglycerol, n-C18:0)
   2-Acyl-sn-glycero-3-phosphoglycerol (n-C18:0) + Water → Glycerophosphoglycerol + proton + octadecanoate (n-C18:0)  (cytosol)
   Genes: 367928.17.peg.46

113. Lysophospholipase L2 (2-acylglycerophosphoglycerol, n-C18:1)
   2-Acyl-sn-glycero-3-phosphoglycerol (n-C18:1) + Water → Glycerophosphoglycerol + proton + octadecenoate (n-C18:1)  (cytosol)
   Genes: 367928.17.peg.46

Genes: 367928.17.peg.1099, 367928.17.peg.203, 367928.17.peg.1660, 367928.17.peg.843, 367928.17.peg.204, 367928.17.peg.136, 367928.17.peg.46, 367928.17.peg.859, 367928.17.peg.1111, 367928.17.peg.854